Transport [ce, erm] in Saccharomyces cerevisiae S288C
Subsystem of The Consensus Genome-Scale Metabolic Model of Yeast (hongzhonglu/digital_cell_course), a genome-scale metabolic model of Saccharomyces cerevisiae S288C. It holds 52 reactions and 1 gene.

- 1-phosphatidyl-1D-myo-inositol (1-16:0, 2-16:1) [endoplasmic reticulum membrane] ⇌ 1-phosphatidyl-1D-myo-inositol (1-16:0, 2-16:1) [cell envelope]. 1-phosphatidyl-1D-myo-inositol (1-16:0, 2-16:1) transport, ER membrane-cell envelope, no gene assigned.
- 1-phosphatidyl-1D-myo-inositol (1-16:1, 2-16:1) [endoplasmic reticulum membrane] ⇌ 1-phosphatidyl-1D-myo-inositol (1-16:1, 2-16:1) [cell envelope]. 1-phosphatidyl-1D-myo-inositol (1-16:1, 2-16:1) transport, ER membrane-cell envelope, no gene assigned.
- 1-phosphatidyl-1D-myo-inositol (1-18:0, 2-16:1) [endoplasmic reticulum membrane] ⇌ 1-phosphatidyl-1D-myo-inositol (1-18:0, 2-16:1) [cell envelope]. 1-phosphatidyl-1D-myo-inositol (1-18:0, 2-16:1) transport, ER membrane-cell envelope, no gene assigned.
- 1-phosphatidyl-1D-myo-inositol (1-18:1, 2-16:1) [endoplasmic reticulum membrane] ⇌ 1-phosphatidyl-1D-myo-inositol (1-18:1, 2-16:1) [cell envelope]. 1-phosphatidyl-1D-myo-inositol (1-18:1, 2-16:1) transport, ER membrane-cell envelope, no gene assigned.
- 1-phosphatidyl-1D-myo-inositol (1-16:0, 2-18:1) [endoplasmic reticulum membrane] ⇌ 1-phosphatidyl-1D-myo-inositol (1-16:0, 2-18:1) [cell envelope]. 1-phosphatidyl-1D-myo-inositol (1-16:0, 2-18:1) transport, ER membrane-cell envelope, no gene assigned.
- 1-phosphatidyl-1D-myo-inositol (1-16:1, 2-18:1) [endoplasmic reticulum membrane] ⇌ 1-phosphatidyl-1D-myo-inositol (1-16:1, 2-18:1) [cell envelope]. 1-phosphatidyl-1D-myo-inositol (1-16:1, 2-18:1) transport, ER membrane-cell envelope, no gene assigned.
- 1-phosphatidyl-1D-myo-inositol (1-18:0, 2-18:1) [endoplasmic reticulum membrane] ⇌ 1-phosphatidyl-1D-myo-inositol (1-18:0, 2-18:1) [cell envelope]. 1-phosphatidyl-1D-myo-inositol (1-18:0, 2-18:1) transport, ER membrane-cell envelope, no gene assigned.
- 1-phosphatidyl-1D-myo-inositol (1-18:1, 2-18:1) [endoplasmic reticulum membrane] ⇌ 1-phosphatidyl-1D-myo-inositol (1-18:1, 2-18:1) [cell envelope]. 1-phosphatidyl-1D-myo-inositol (1-18:1, 2-18:1) transport, ER membrane-cell envelope, no gene assigned.
- phosphatidylcholine (1-16:0, 2-16:1) [endoplasmic reticulum membrane] ⇌ phosphatidylcholine (1-16:0, 2-16:1) [cell envelope]. phosphatidylcholine (1-16:0, 2-16:1) transport, ER membrane-cell envelope, no gene assigned.
- phosphatidylcholine (1-16:1, 2-16:1) [endoplasmic reticulum membrane] ⇌ phosphatidylcholine (1-16:1, 2-16:1) [cell envelope]. phosphatidylcholine (1-16:1, 2-16:1) transport, ER membrane-cell envelope, no gene assigned.
- phosphatidylcholine (1-18:0, 2-16:1) [endoplasmic reticulum membrane] ⇌ phosphatidylcholine (1-18:0, 2-16:1) [cell envelope]. phosphatidylcholine (1-18:0, 2-16:1) transport, ER membrane-cell envelope, no gene assigned.
- phosphatidylcholine (1-18:1, 2-16:1) [endoplasmic reticulum membrane] ⇌ phosphatidylcholine (1-18:1, 2-16:1) [cell envelope]. phosphatidylcholine (1-18:1, 2-16:1) transport, ER membrane-cell envelope, no gene assigned.
- phosphatidylcholine (1-16:0, 2-18:1) [endoplasmic reticulum membrane] ⇌ phosphatidylcholine (1-16:0, 2-18:1) [cell envelope]. phosphatidylcholine (1-16:0, 2-18:1) transport, ER membrane-cell envelope, no gene assigned.
- phosphatidylcholine (1-16:1, 2-18:1) [endoplasmic reticulum membrane] ⇌ phosphatidylcholine (1-16:1, 2-18:1) [cell envelope]. phosphatidylcholine (1-16:1, 2-18:1) transport, ER membrane-cell envelope, no gene assigned.
- phosphatidylcholine (1-18:0, 2-18:1) [endoplasmic reticulum membrane] ⇌ phosphatidylcholine (1-18:0, 2-18:1) [cell envelope]. phosphatidylcholine (1-18:0, 2-18:1) transport, ER membrane-cell envelope, no gene assigned.
- phosphatidylcholine (1-18:1, 2-18:1) [endoplasmic reticulum membrane] ⇌ phosphatidylcholine (1-18:1, 2-18:1) [cell envelope]. phosphatidylcholine (1-18:1, 2-18:1) transport, ER membrane-cell envelope, no gene assigned.
- phosphatidylethanolamine (1-16:0, 2-16:1) [endoplasmic reticulum membrane] ⇌ phosphatidylethanolamine (1-16:0, 2-16:1) [cell envelope]. phosphatidylethanolamine (1-16:0, 2-16:1) transport, ER membrane-cell envelope, encoded by DRS2 [YAL026C].
- phosphatidylethanolamine (1-16:1, 2-16:1) [endoplasmic reticulum membrane] ⇌ phosphatidylethanolamine (1-16:1, 2-16:1) [cell envelope]. phosphatidylethanolamine (1-16:1, 2-16:1) transport, ER membrane-cell envelope, encoded by DRS2 [YAL026C].
- phosphatidylethanolamine (1-18:0, 2-16:1) [endoplasmic reticulum membrane] ⇌ phosphatidylethanolamine (1-18:0, 2-16:1) [cell envelope]. phosphatidylethanolamine (1-18:0, 2-16:1) transport, ER membrane-cell envelope, encoded by DRS2 [YAL026C].
- phosphatidylethanolamine (1-18:1, 2-16:1) [endoplasmic reticulum membrane] ⇌ phosphatidylethanolamine (1-18:1, 2-16:1) [cell envelope]. phosphatidylethanolamine (1-18:1, 2-16:1) transport, ER membrane-cell envelope, encoded by DRS2 [YAL026C].
- phosphatidylethanolamine (1-16:0, 2-18:1) [endoplasmic reticulum membrane] ⇌ phosphatidylethanolamine (1-16:0, 2-18:1) [cell envelope]. phosphatidylethanolamine (1-16:0, 2-18:1) transport, ER membrane-cell envelope, encoded by DRS2 [YAL026C].
- phosphatidylethanolamine (1-16:1, 2-18:1) [endoplasmic reticulum membrane] ⇌ phosphatidylethanolamine (1-16:1, 2-18:1) [cell envelope]. phosphatidylethanolamine (1-16:1, 2-18:1) transport, ER membrane-cell envelope, encoded by DRS2 [YAL026C].
- phosphatidylethanolamine (1-18:0, 2-18:1) [endoplasmic reticulum membrane] ⇌ phosphatidylethanolamine (1-18:0, 2-18:1) [cell envelope]. phosphatidylethanolamine (1-18:0, 2-18:1) transport, ER membrane-cell envelope, encoded by DRS2 [YAL026C].
- phosphatidylethanolamine (1-18:1, 2-18:1) [endoplasmic reticulum membrane] ⇌ phosphatidylethanolamine (1-18:1, 2-18:1) [cell envelope]. phosphatidylethanolamine (1-18:1, 2-18:1) transport, ER membrane-cell envelope, encoded by DRS2 [YAL026C].
- lignoceric acid [cell envelope] ⇌ lignoceric acid [endoplasmic reticulum membrane]. lignoceric acid transport, cell envelope-ER membrane, no gene assigned.
- cerotic acid [cell envelope] ⇌ cerotic acid [endoplasmic reticulum membrane]. cerotic acid transport, cell envelope-ER membrane, no gene assigned.
- phosphatidate (1-16:0, 2-16:1) [cell envelope] ⇌ phosphatidate (1-16:0, 2-16:1) [endoplasmic reticulum membrane]. phosphatidate (1-16:0, 2-16:1) transport, cell envelope-ER membrane, no gene assigned.
- phosphatidate (1-16:1, 2-16:1) [cell envelope] ⇌ phosphatidate (1-16:1, 2-16:1) [endoplasmic reticulum membrane]. phosphatidate (1-16:1, 2-16:1) transport, cell envelope-ER membrane, no gene assigned.
- phosphatidate (1-18:0, 2-16:1) [cell envelope] ⇌ phosphatidate (1-18:0, 2-16:1) [endoplasmic reticulum membrane]. phosphatidate (1-18:0, 2-16:1) transport, cell envelope-ER membrane, no gene assigned.
- phosphatidate (1-18:1, 2-16:1) [cell envelope] ⇌ phosphatidate (1-18:1, 2-16:1) [endoplasmic reticulum membrane]. phosphatidate (1-18:1, 2-16:1) transport, cell envelope-ER membrane, no gene assigned.
- phosphatidate (1-16:0, 2-18:1) [cell envelope] ⇌ phosphatidate (1-16:0, 2-18:1) [endoplasmic reticulum membrane]. phosphatidate (1-16:0, 2-18:1) transport, cell envelope-ER membrane, no gene assigned.
- phosphatidate (1-16:1, 2-18:1) [cell envelope] ⇌ phosphatidate (1-16:1, 2-18:1) [endoplasmic reticulum membrane]. phosphatidate (1-16:1, 2-18:1) transport, cell envelope-ER membrane, no gene assigned.
- phosphatidate (1-18:0, 2-18:1) [cell envelope] ⇌ phosphatidate (1-18:0, 2-18:1) [endoplasmic reticulum membrane]. phosphatidate (1-18:0, 2-18:1) transport, cell envelope-ER membrane, no gene assigned.
- phosphatidate (1-18:1, 2-18:1) [cell envelope] ⇌ phosphatidate (1-18:1, 2-18:1) [endoplasmic reticulum membrane]. phosphatidate (1-18:1, 2-18:1) transport, cell envelope-ER membrane, no gene assigned.
- 1-phosphatidyl-1D-myo-inositol 4-phosphate (1-16:0, 2-16:1) [cell envelope] ⇌ 1-phosphatidyl-1D-myo-inositol 4-phosphate (1-16:0, 2-16:1) [endoplasmic reticulum membrane]. 1-phosphatidyl-1D-myo-inositol 4-phosphate (1-16:0, 2-16:1) transport, cell envelope-ER membrane, no gene assigned.
- 1-phosphatidyl-1D-myo-inositol 4-phosphate (1-16:1, 2-16:1) [cell envelope] ⇌ 1-phosphatidyl-1D-myo-inositol 4-phosphate (1-16:1, 2-16:1) [endoplasmic reticulum membrane]. 1-phosphatidyl-1D-myo-inositol 4-phosphate (1-16:1, 2-16:1) transport, cell envelope-ER membrane, no gene assigned.
- 1-phosphatidyl-1D-myo-inositol 4-phosphate (1-18:0, 2-16:1) [cell envelope] ⇌ 1-phosphatidyl-1D-myo-inositol 4-phosphate (1-18:0, 2-16:1) [endoplasmic reticulum membrane]. 1-phosphatidyl-1D-myo-inositol 4-phosphate (1-18:0, 2-16:1) transport, cell envelope-ER membrane, no gene assigned.
- 1-phosphatidyl-1D-myo-inositol 4-phosphate (1-18:1, 2-16:1) [cell envelope] ⇌ 1-phosphatidyl-1D-myo-inositol 4-phosphate (1-18:1, 2-16:1) [endoplasmic reticulum membrane]. 1-phosphatidyl-1D-myo-inositol 4-phosphate (1-18:1, 2-16:1) transport, cell envelope-ER membrane, no gene assigned.
- 1-phosphatidyl-1D-myo-inositol 4-phosphate (1-16:0, 2-18:1) [cell envelope] ⇌ 1-phosphatidyl-1D-myo-inositol 4-phosphate (1-16:0, 2-18:1) [endoplasmic reticulum membrane]. 1-phosphatidyl-1D-myo-inositol 4-phosphate (1-16:0, 2-18:1) transport, cell envelope-ER membrane, no gene assigned.
- 1-phosphatidyl-1D-myo-inositol 4-phosphate (1-16:1, 2-18:1) [cell envelope] ⇌ 1-phosphatidyl-1D-myo-inositol 4-phosphate (1-16:1, 2-18:1) [endoplasmic reticulum membrane]. 1-phosphatidyl-1D-myo-inositol 4-phosphate (1-16:1, 2-18:1) transport, cell envelope-ER membrane, no gene assigned.
- 1-phosphatidyl-1D-myo-inositol 4-phosphate (1-18:0, 2-18:1) [cell envelope] ⇌ 1-phosphatidyl-1D-myo-inositol 4-phosphate (1-18:0, 2-18:1) [endoplasmic reticulum membrane]. 1-phosphatidyl-1D-myo-inositol 4-phosphate (1-18:0, 2-18:1) transport, cell envelope-ER membrane, no gene assigned.
- 1-phosphatidyl-1D-myo-inositol 4-phosphate (1-18:1, 2-18:1) [cell envelope] ⇌ 1-phosphatidyl-1D-myo-inositol 4-phosphate (1-18:1, 2-18:1) [endoplasmic reticulum membrane]. 1-phosphatidyl-1D-myo-inositol 4-phosphate (1-18:1, 2-18:1) transport, cell envelope-ER membrane, no gene assigned.
- 1-phosphatidyl-1D-myo-inositol 4,5-bisphosphate (1-16:0, 2-16:1) [cell envelope] ⇌ 1-phosphatidyl-1D-myo-inositol 4,5-bisphosphate (1-16:0, 2-16:1) [endoplasmic reticulum membrane]. 1-phosphatidyl-1D-myo-inositol 4,5-bisphosphate (1-16:0, 2-16:1) transport, cell envelope-ER membrane, no gene assigned.
- 1-phosphatidyl-1D-myo-inositol 4,5-bisphosphate (1-16:1, 2-16:1) [cell envelope] ⇌ 1-phosphatidyl-1D-myo-inositol 4,5-bisphosphate (1-16:1, 2-16:1) [endoplasmic reticulum membrane]. 1-phosphatidyl-1D-myo-inositol 4,5-bisphosphate (1-16:1, 2-16:1) transport, cell envelope-ER membrane, no gene assigned.
- 1-phosphatidyl-1D-myo-inositol 4,5-bisphosphate (1-18:0, 2-16:1) [cell envelope] ⇌ 1-phosphatidyl-1D-myo-inositol 4,5-bisphosphate (1-18:0, 2-16:1) [endoplasmic reticulum membrane]. 1-phosphatidyl-1D-myo-inositol 4,5-bisphosphate (1-18:0, 2-16:1) transport, cell envelope-ER membrane, no gene assigned.
- 1-phosphatidyl-1D-myo-inositol 4,5-bisphosphate (1-18:1, 2-16:1) [cell envelope] ⇌ 1-phosphatidyl-1D-myo-inositol 4,5-bisphosphate (1-18:1, 2-16:1) [endoplasmic reticulum membrane]. 1-phosphatidyl-1D-myo-inositol 4,5-bisphosphate (1-18:1, 2-16:1) transport, cell envelope-ER membrane, no gene assigned.
- 1-phosphatidyl-1D-myo-inositol 4,5-bisphosphate (1-16:0, 2-18:1) [cell envelope] ⇌ 1-phosphatidyl-1D-myo-inositol 4,5-bisphosphate (1-16:0, 2-18:1) [endoplasmic reticulum membrane]. 1-phosphatidyl-1D-myo-inositol 4,5-bisphosphate (1-16:0, 2-18:1) transport, cell envelope-ER membrane, no gene assigned.
- 1-phosphatidyl-1D-myo-inositol 4,5-bisphosphate (1-16:1, 2-18:1) [cell envelope] ⇌ 1-phosphatidyl-1D-myo-inositol 4,5-bisphosphate (1-16:1, 2-18:1) [endoplasmic reticulum membrane]. 1-phosphatidyl-1D-myo-inositol 4,5-bisphosphate (1-16:1, 2-18:1) transport, cell envelope-ER membrane, no gene assigned.
- 1-phosphatidyl-1D-myo-inositol 4,5-bisphosphate (1-18:0, 2-18:1) [cell envelope] ⇌ 1-phosphatidyl-1D-myo-inositol 4,5-bisphosphate (1-18:0, 2-18:1) [endoplasmic reticulum membrane]. 1-phosphatidyl-1D-myo-inositol 4,5-bisphosphate (1-18:0, 2-18:1) transport, cell envelope-ER membrane, no gene assigned.
- 1-phosphatidyl-1D-myo-inositol 4,5-bisphosphate (1-18:1, 2-18:1) [cell envelope] ⇌ 1-phosphatidyl-1D-myo-inositol 4,5-bisphosphate (1-18:1, 2-18:1) [endoplasmic reticulum membrane]. 1-phosphatidyl-1D-myo-inositol 4,5-bisphosphate (1-18:1, 2-18:1) transport, cell envelope-ER membrane, no gene assigned.
- zymosteryl palmitoleate [endoplasmic reticulum membrane] ⇌ zymosteryl palmitoleate [cell envelope]. zymosteryl palmitoleate transport, ER membrane-cell envelope, no gene assigned.
- zymosteryl oleate [endoplasmic reticulum membrane] ⇌ zymosteryl oleate [cell envelope]. zymosteryl oleate transport, ER membrane-cell envelope, no gene assigned.